One subsystem of bin1 (pavan-kumar-s/community_modelling), a genome-scale metabolic model of an organism or community that the file does not name: 56 reactions and 26 genes.

1. 2,5-dioxopentanoate:NADP+ 5-oxidoreductase, EC 1.2.1.3, 1.1.1.70
   H2O + NADP + 2,5-Dioxopentanoate ⇌ 2 H+ + 2-Oxoglutarate + NADPH  (cytosol)
   Genes: NODE_1_898772_900193 or NODE_1_812523_814019 or NODE_1_1200312_1198969 or NODE_11_68682_67147 or NODE_18_38505_39989 or NODE_18_48292_49734 or NODE_2_64487_62970 or NODE_2_403450_401999 or NODE_2_480556_482028 or NODE_3_359885_358416 or NODE_3_53840_52395 or NODE_3_333738_335219 or NODE_5_69304_67850 or NODE_5_43685_45118 or NODE_7_271530_272981
   KEGG R00264; MetaNetX MNXR106443

2. Acetaldehyde:NAD+ oxidoreductase, EC 1.2.1.5
   H2O + NAD + Acetaldehyde → 2 H+ + NADH + Acetate  (cytosol)
   Genes: NODE_1_898760_900190 or NODE_1_812523_814019 or NODE_1_1200318_1198972 or NODE_1_904058_902646 or NODE_11_68682_67147 or NODE_18_38505_39989 or NODE_18_48292_49737 or NODE_2_64487_62970 or NODE_2_403450_401999 or NODE_2_480556_482028 or NODE_3_359894_358437 or NODE_3_53876_52401 or NODE_3_333738_335219 or NODE_5_69304_67850 or NODE_5_43760_45118
   KEGG R00710; MetaNetX MNXR95749

3. 3-aminopropanal:NAD+ oxidoreductase, EC 1.2.1.5
   2 H+ + NADH + beta-Alanine ⇌ H2O + NAD + 3-Aminopropanal  (cytosol)
   Genes: NODE_1_898760_900190 or NODE_1_812523_814019 or NODE_1_1200318_1198972 or NODE_1_904058_902646 or NODE_11_68682_67147 or NODE_18_38505_39989 or NODE_18_48292_49737 or NODE_2_64487_62970 or NODE_2_403450_401999 or NODE_2_480556_482028 or NODE_3_359894_358437 or NODE_3_53876_52401 or NODE_3_333738_335219 or NODE_5_69304_67850 or NODE_5_43760_45118
   KEGG R00904; MetaNetX MNXR95748

4. Butanoate:CoA ligase (AMP-forming), EC 6.2.1.3
   ATP + CoA + Butyrate → PPi + H+ + AMP + Butyryl-CoA  (cytosol)
   Genes: NODE_1_484050_485732 or NODE_22_71710_70094
   KEGG R01176; MetaNetX MNXR106852

5. Palmitate:CoA ligase (AMP-forming), EC 6.2.1.3
   ATP + CoA + Palmitate → PPi + H+ + AMP + Palmitoyl-CoA  (cytosol)
   Genes: NODE_1_484050_485732
   KEGG R01280; MetaNetX MNXR99153

6. D-Glyceraldehyde:NAD+ oxidoreductase, EC 1.2.1.3, 1.1.1.70
   H2O + NAD + D-Glyceraldehyde → 2 H+ + NADH + Glycerate  (cytosol)
   Genes: NODE_1_898772_900193 or NODE_1_812523_814019 or NODE_11_68682_67147 or NODE_18_38505_39989 or NODE_18_48292_49734 or NODE_2_64487_62970 or NODE_2_403450_401999 or NODE_2_480556_482028 or NODE_3_359885_358416 or NODE_3_53876_52401 or NODE_3_333738_335219 or NODE_5_69304_67850
   KEGG R01752; MetaNetX MNXR100310

7. 4-Aminobutyraldehyde:NAD+ oxidoreductase, EC 1.2.1.3, 1.1.1.70
   H2O + NADP + 4-Aminobutanal → 2 H+ + NADPH + GABA  (cytosol)
   Genes: NODE_1_898772_900193 or NODE_1_812523_814019 or NODE_11_68682_67147 or NODE_18_38505_39989 or NODE_18_48292_49734 or NODE_2_64487_62970 or NODE_2_403450_401999 or NODE_2_480556_482028 or NODE_3_359885_358416 or NODE_3_53876_52401 or NODE_3_333738_335219 or NODE_5_69304_67850
   KEGG R01986; MetaNetX MNXR94991

8. 4-aminobutanal:NAD+ 1-oxidoreductase, EC 1.2.1.19, 1.5.1.35
   H2O + NAD + 4-Aminobutanal → 2 H+ + NADH + GABA  (cytosol)
   Genes: NODE_1_898772_900193 or NODE_1_812523_814019 or NODE_11_68682_67147 or NODE_18_38505_39989 or NODE_18_48292_49734 or NODE_2_64487_62970 or NODE_2_403450_401999 or NODE_2_480556_482028 or NODE_3_359885_358416 or NODE_3_53876_52401 or NODE_3_333738_335219 or NODE_5_69304_67850
   KEGG R02549; MetaNetX MNXR95191

9. Indole-3-acetaldehyde:NAD+ oxidoreductase, EC 1.2.1.3, 1.1.1.70
   H2O + NAD + Indoleacetaldehyde ⇌ 2 H+ + NADH + Indoleacetate  (cytosol)
   Genes: NODE_1_898772_900193 or NODE_1_812523_814019 or NODE_11_68682_67147 or NODE_18_38505_39989 or NODE_18_48292_49734 or NODE_2_64487_62970 or NODE_2_403450_401999 or NODE_2_480556_482028 or NODE_3_359885_358416 or NODE_3_53876_52401 or NODE_3_333738_335219 or NODE_5_69304_67850
   KEGG R02678; MetaNetX MNXR95744

10. 2-Propyn-1-al:NAD+ oxidoreductase, EC 1.2.1.3, 1.1.1.70
   H2O + NAD + 2-Propyn-1-al ⇌ 2 H+ + NADH + Propynoate  (cytosol)
   Genes: NODE_1_898772_900193 or NODE_1_812523_814019 or NODE_11_68682_67147 or NODE_18_38505_39989 or NODE_18_48292_49734 or NODE_2_64487_62970 or NODE_2_403450_401999 or NODE_2_480556_482028 or NODE_3_359885_358416 or NODE_3_53876_52401 or NODE_3_333738_335219 or NODE_5_69304_67850
   KEGG R02940; MetaNetX MNXR107839

11. D-Glucuronolactone:NAD+ oxidoreductase, EC 1.2.1.3, 1.1.1.70
   2 H2O + NAD + Glucurone → 3 H+ + NADH + D-Glucarate  (cytosol)
   Genes: NODE_1_898772_900193 or NODE_1_812523_814019 or NODE_11_68682_67147 or NODE_18_38505_39989 or NODE_18_48292_49734 or NODE_2_64487_62970 or NODE_2_403450_401999 or NODE_2_480556_482028 or NODE_3_359885_358416 or NODE_3_53876_52401 or NODE_3_333738_335219 or NODE_5_69304_67850
   KEGG R02957; MetaNetX MNXR95753

12. 4-Trimethylammoniobutanal:NAD+ 1-oxidoreductase, EC 1.2.1.3, 1.1.1.70
   H2O + NAD + 4-Trimethylammoniobutanal ⇌ 2 H+ + NADH + gamma-butyrobetaine  (cytosol)
   Genes: NODE_1_898772_900193 or NODE_1_812523_814019 or NODE_1_1200318_1198972 or NODE_11_68682_67147 or NODE_18_38505_39989 or NODE_18_48292_49734 or NODE_2_64487_62970 or NODE_2_403450_401999 or NODE_2_480556_482028 or NODE_3_359885_358416 or NODE_3_53840_52395 or NODE_3_333738_335219 or NODE_5_69304_67850 or NODE_5_43760_45118
   KEGG R03283; MetaNetX MNXR108074

13. 3,4-Dihydroxyphenylacetaldehyde:NAD+ oxidoreductase, EC 1.2.1.5
   H2O + NAD + Protocatechuatealdehyde ⇌ 2 H+ + NADH + Homoprotocatechuate  (cytosol)
   Genes: NODE_1_898769_900193 or NODE_1_812523_814019 or NODE_1_904058_902646 or NODE_1_1200318_1198972 or NODE_11_68682_67147 or NODE_18_38505_39989 or NODE_18_48292_49737 or NODE_2_64487_62970 or NODE_2_403450_401999 or NODE_2_480556_482028 or NODE_3_359912_358443 or NODE_3_53876_52401 or NODE_3_333738_335219 or NODE_5_69304_67850 or NODE_5_43760_45118
   KEGG R03300; MetaNetX MNXR94831

14. (S)-Methylmalonate semialdehyde:NAD+ oxidoreductase, EC 1.2.1.3, 1.1.1.70
   H2O + NAD + 3-Oxo-2-methylpropanoate ⇌ 2 H+ + NADH + Methylmalonate  (cytosol)
   Genes: NODE_1_898772_900193 or NODE_1_812523_814019 or NODE_11_68682_67147 or NODE_18_38505_39989 or NODE_18_48292_49734 or NODE_2_64487_62970 or NODE_2_403450_401999 or NODE_2_480556_482028 or NODE_3_359885_358416 or NODE_3_53876_52401 or NODE_3_333738_335219 or NODE_5_69304_67850

15. Imidazole acetaldehyde:NAD+ oxidoreductase, EC 1.2.1.3, 1.1.1.70
   H2O + NAD + Imidazole acetaldehyde ⇌ 2 H+ + NADH + 4-Imidazoleacetate  (cytosol)
   Genes: NODE_1_898772_900193 or NODE_1_812523_814019 or NODE_11_68682_67147 or NODE_18_38505_39989 or NODE_18_48292_49734 or NODE_2_64487_62970 or NODE_2_403450_401999 or NODE_2_480556_482028 or NODE_3_359885_358416 or NODE_3_53876_52401 or NODE_3_333738_335219 or NODE_5_69304_67850
   KEGG R04065; MetaNetX MNXR95745

16. 3alpha,7alpha-Dihydroxy-5beta-cholestan-26-al:NAD+ oxidoreductase, EC 1.2.1.3, 1.1.1.70
   H2O + NAD + 3alpha,7alpha-Dihydroxy-5beta-cholestan-26-al ⇌ 2 H+ + NADH + 3alpha,7alpha-Dihydroxy-5beta-cholestanate  (cytosol)
   Genes: NODE_1_898772_900193 or NODE_1_812523_814019 or NODE_11_68682_67147 or NODE_18_38505_39989 or NODE_18_48292_49734 or NODE_2_64487_62970 or NODE_2_403450_401999 or NODE_2_480556_482028 or NODE_3_359885_358416 or NODE_3_53876_52401 or NODE_3_333738_335219 or NODE_5_69304_67850
   KEGG R04506; MetaNetX MNXR108934

17. 3,4-Dihydroxymandelaldehyde:NAD+ oxidoreductase, EC 1.2.1.5
   H2O + NAD + 3,4-Dihydroxymandelaldehyde ⇌ 2 H+ + NADH + Dihydroxymandelic acid  (cytosol)
   Genes: NODE_1_898760_900190 or NODE_1_812523_814019 or NODE_1_1200318_1198972 or NODE_1_904058_902646 or NODE_11_68682_67147 or NODE_18_38505_39989 or NODE_18_48292_49737 or NODE_2_64487_62970 or NODE_2_403450_401999 or NODE_2_480556_482028 or NODE_3_359894_358437 or NODE_3_53876_52401 or NODE_3_333738_335219 or NODE_5_69304_67850 or NODE_5_43760_45118
   KEGG R04882; MetaNetX MNXR109188

18. 3-Methoxy-4-hydroxyphenylglycolaldehyde:NAD+ oxidoreductase, EC 1.2.1.5
   H2O + NAD + 3-Methoxy-4-hydroxyphenylglycolaldehyde ⇌ 2 H+ + NADH + Vanillylmandelic acid  (cytosol)
   Genes: NODE_1_898760_900190 or NODE_1_812523_814019 or NODE_1_1200318_1198972 or NODE_1_904058_902646 or NODE_11_68682_67147 or NODE_18_38505_39989 or NODE_18_48292_49737 or NODE_2_64487_62970 or NODE_2_403450_401999 or NODE_2_480556_482028 or NODE_3_359894_358437 or NODE_3_53876_52401 or NODE_3_333738_335219 or NODE_5_69304_67850 or NODE_5_43760_45118
   KEGG R04891; MetaNetX MNXR109196

19. 5-Hydroxyindoleacetaldehyde:NAD+ oxidoreductase, EC 1.2.1.3, 1.1.1.70
   H2O + NAD + 5-Hydroxyindoleacetaldehyde ⇌ 2 H+ + NADH + 5-Hydroxyindoleacetate  (cytosol)
   Genes: NODE_1_898772_900193 or NODE_1_812523_814019 or NODE_11_68682_67147 or NODE_18_38505_39989 or NODE_18_48292_49734 or NODE_2_64487_62970 or NODE_2_403450_401999 or NODE_2_480556_482028 or NODE_3_359885_358416 or NODE_3_53876_52401 or NODE_3_333738_335219 or NODE_5_69304_67850
   KEGG R04903; MetaNetX MNXR109205

20. N4-Acetylaminobutanal:NAD+ oxidoreductase, EC 1.2.1.3, 1.1.1.70
   H2O + NAD + N4-Acetylaminobutanal ⇌ 2 H+ + NADH + 4-Acetamidobutanoate  (cytosol)
   Genes: NODE_1_898772_900193 or NODE_1_812523_814019 or NODE_11_68682_67147 or NODE_18_38505_39989 or NODE_18_48292_49734 or NODE_2_64487_62970 or NODE_2_403450_401999 or NODE_2_480556_482028 or NODE_3_359885_358416 or NODE_3_53876_52401 or NODE_3_333738_335219 or NODE_5_69304_67850
   KEGG R05050; MetaNetX MNXR101805

21. Chloroacetaldehyde:NAD+ oxidoreductase, EC 1.2.1.3, 1.1.1.70
   H2O + NAD + 2-Chloroethanal ⇌ 2 H+ + NADH + Chloroacetic acid  (cytosol)
   Genes: NODE_1_898772_900193 or NODE_1_812523_814019 or NODE_11_68682_67147 or NODE_18_38505_39989 or NODE_18_48292_49734 or NODE_2_64487_62970 or NODE_2_403450_401999 or NODE_2_480556_482028 or NODE_3_359885_358416 or NODE_3_53876_52401 or NODE_3_333738_335219 or NODE_5_69304_67850
   KEGG R05286; MetaNetX MNXR109457

22. Aldehyde:NAD+ oxidoreductase, EC 1.2.1.3, 1.1.1.70
   H2O + NAD + Perillaldehyde ⇌ 2 H+ + NADH + Perillic acid  (cytosol)
   Genes: NODE_1_898772_900193 or NODE_1_812523_814019 or NODE_11_68682_67147 or NODE_18_38505_39989 or NODE_18_48292_49734 or NODE_2_64487_62970 or NODE_2_403450_401999 or NODE_2_480556_482028 or NODE_3_359885_358416 or NODE_3_53876_52401 or NODE_3_333738_335219 or NODE_5_69304_67850
   KEGG R06366; MetaNetX MNXR110183

23. FACOAL140(ISO), EC 6.2.1.3
   ATP + CoA + fa1 → PPi + AMP + fa1coa  (cytosol)
   Genes: NODE_1_484050_485732

24. FACOAL150(anteiso), EC 6.2.1.3
   ATP + CoA + fa4 → PPi + AMP + fa4coa  (cytosol)
   Genes: NODE_1_484050_485732

25. FACOAL150(ISO), EC 6.2.1.3
   ATP + CoA + fa3 → PPi + AMP + fa3coa  (cytosol)
   Genes: NODE_1_484050_485732

26. FACOAL160(ISO), EC 6.2.1.3
   ATP + CoA + fa6 → PPi + AMP + fa6coa  (cytosol)
   Genes: NODE_1_484050_485732

27. FACOAL170(anteiso), EC 6.2.1.3
   ATP + CoA + fa12 → PPi + AMP + fa12coa  (cytosol)
   Genes: NODE_1_484050_485732

28. FACOAL170(ISO), EC 6.2.1.3
   ATP + CoA + fa11 → PPi + AMP + fa11coa  (cytosol)
   Genes: NODE_1_484050_485732

29. acyl-coenzyme A ligase, EC 6.2.1.3
   ATP + CoA + Myristic acid → PPi + H+ + AMP + Myristoyl-CoA  (cytosol)
   Genes: NODE_1_484050_485732

30. fatty-acid-CoA ligase (decanoate transport via vectoral Co-A coupling), EC 6.2.1.3
   ATP [cytosol] + CoA [cytosol] + H+ [extracellular space] + Decanoate [extracellular space] → PPi [cytosol] + 2 H+ [cytosol] + AMP [cytosol] + Decanoyl-CoA [cytosol]
   Genes: NODE_1_484050_485732

31. fatty-acid-CoA ligase (dodecanoate transport via vectoral Co-A coupling), EC 6.2.1.3
   ATP [cytosol] + CoA [cytosol] + H+ [extracellular space] + ddca [extracellular space] → PPi [cytosol] + 2 H+ [cytosol] + AMP [cytosol] + Lauroyl-CoA [cytosol]
   Genes: NODE_1_484050_485732

32. fatty-acid-CoA ligase (tetradecanoate transport via vectoral Co-A coupling), EC 6.2.1.3
   ATP [cytosol] + CoA [cytosol] + H+ [extracellular space] + Myristic acid [extracellular space] → PPi [cytosol] + 2 H+ [cytosol] + AMP [cytosol] + Myristoyl-CoA [cytosol]
   Genes: NODE_1_484050_485732

33. fatty-acid-CoA ligase (tetradecenoate transport via vectoral Co-A coupling), EC 6.2.1.3
   ATP [cytosol] + CoA [cytosol] + H+ [extracellular space] + tetradecenoate [extracellular space] → PPi [cytosol] + H+ [cytosol] + AMP [cytosol] + Tetradecenoyl-CoA [cytosol]
   Genes: NODE_1_484050_485732

34. fatty-acid-CoA ligase (hexadecanoate transport via vectoral Co-A coupling), EC 6.2.1.3
   ATP [cytosol] + CoA [cytosol] + H+ [extracellular space] + Palmitate [extracellular space] → PPi [cytosol] + 2 H+ [cytosol] + AMP [cytosol] + Palmitoyl-CoA [cytosol]
   Genes: NODE_1_484050_485732

35. fatty-acid-CoA ligase (hexadecenoate transport via vectoral Co-A coupling), EC 6.2.1.3
   ATP [cytosol] + CoA [cytosol] + H+ [extracellular space] + hexadecenoate [extracellular space] → PPi [cytosol] + H+ [cytosol] + AMP [cytosol] + Hexadecenoyl-CoA [cytosol]
   Genes: NODE_1_484050_485732

36. fatty-acid-CoA ligase (octadecanoate transport via vectoral Co-A coupling), EC 6.2.1.3
   ATP [cytosol] + CoA [cytosol] + H+ [extracellular space] + ocdca [extracellular space] → PPi [cytosol] + 2 H+ [cytosol] + AMP [cytosol] + strcoa [cytosol]
   Genes: NODE_1_484050_485732

37. fatty-acid-CoA ligase (octadecenoate transport via vectoral Co-A coupling), EC 6.2.1.3
   ATP [cytosol] + CoA [cytosol] + H+ [extracellular space] + octadecenoate [extracellular space] → PPi [cytosol] + H+ [cytosol] + AMP [cytosol] + Octadecenoyl-CoA [cytosol]
   Genes: NODE_1_484050_485732

38. fatty-acid-CoA ligase (hexanoate transport via vectoral Co-A coupling), EC 6.2.1.3
   ATP [cytosol] + CoA [cytosol] + H+ [extracellular space] + Hexanoate [extracellular space] → PPi [cytosol] + 2 H+ [cytosol] + AMP [cytosol] + Hexanoyl-CoA [cytosol]
   Genes: NODE_1_484050_485732

39. fatty-acid-CoA ligase (octanoate transport via vectoral Co-A coupling), EC 6.2.1.3
   ATP [cytosol] + CoA [cytosol] + H+ [extracellular space] + octanoate [extracellular space] → PPi [cytosol] + 2 H+ [cytosol] + AMP [cytosol] + Octanoyl-CoA [cytosol]
   Genes: NODE_1_484050_485732

40. fatty-acid--CoA ligase (octadecynoate), EC 6.2.1.3
   ATP + CoA + octadecynoate → PPi + AMP + Octadecynoyl-CoA  (cytosol)
   Genes: NODE_1_484050_485732

41. acyl-coenzyme A ligase, EC 6.2.1.3
   ATP + CoA + ocdca → PPi + H+ + AMP + strcoa  (cytosol)
   Genes: NODE_1_484050_485732
   MetaNetX MNXR99164

42. acyl-coenzyme A ligase, EC 6.2.1.3
   ATP + CoA + ddca → PPi + H+ + AMP + Lauroyl-CoA  (cytosol)
   Genes: NODE_1_484050_485732
   MetaNetX MNXR120051

43. fatty-acid--CoA ligase (decanoate), peroxisomal, EC 6.2.1.3
   ATP + CoA + Decanoate → PPi + H+ + AMP + Decanoyl-CoA  (cytosol)
   Genes: NODE_1_484050_485732
   MetaNetX MNXR118203

44. 1-octanal dehydrogenase (NAD+), EC 1.2.1.3, 1.1.1.70
   H2O + NAD + octanal ⇌ 2 H+ + NADH + octanoate  (cytosol)
   Genes: NODE_1_898772_900193 or NODE_1_812523_814019 or NODE_11_68682_67147 or NODE_18_38505_39989 or NODE_18_48292_49734 or NODE_2_64487_62970 or NODE_2_403450_401999 or NODE_2_480556_482028 or NODE_3_359885_358416 or NODE_3_53876_52401 or NODE_3_333738_335219 or NODE_5_69304_67850
   MetaNetX MNXR95760

45. octanoyl-CoA ligase, EC 6.2.1.3
   ATP + CoA + octanoate → PPi + H+ + AMP + Octanoyl-CoA  (cytosol)
   Genes: NODE_1_484050_485732
   MetaNetX MNXR99205

46. fatty aldehyde dehydrogenase, EC 1.2.1.3, 1.1.1.70
   H2O + NAD + 1-Octanal ⇌ 2 H+ + NADH + octanoate  (cytosol)
   Genes: NODE_1_898772_900193 or NODE_1_812523_814019 or NODE_11_68682_67147 or NODE_18_38505_39989 or NODE_18_48292_49734 or NODE_2_64487_62970 or NODE_2_403450_401999 or NODE_2_480556_482028 or NODE_3_359885_358416 or NODE_3_53876_52401 or NODE_3_333738_335219 or NODE_5_69304_67850

47. fatty-acid--CoA ligase (Iso-C16:1), EC 6.2.1.3
   ATP + CoA + Fatty acid (Iso-C16:1) ⇌ PPi + H+ + AMP + Iso-C16:1 CoA  (cytosol)
   Genes: NODE_1_484050_485732

48. fatty-acid--CoA ligase (anteiso-C17:1), EC 6.2.1.3
   ATP + CoA + Fatty acid (Anteiso-C17:1) ⇌ PPi + H+ + AMP + Anteiso-C17:1 CoA  (cytosol)
   Genes: NODE_1_484050_485732

49. fatty-acid--CoA ligase (Iso-C17:1), EC 6.2.1.3
   ATP + CoA + Fatty acid (Iso-C17:1) ⇌ PPi + H+ + AMP + Iso-C17:1 CoA  (cytosol)
   Genes: NODE_1_484050_485732

50. fatty-acid--CoA ligase (Iso-C14:0), EC 6.2.1.3
   ATP + CoA + fa1 → PPi + AMP + Iso-C14:0 CoA  (cytosol)
   Genes: NODE_1_484050_485732

51. fatty-acid--CoA ligase (anteiso-C15:0), EC 6.2.1.3
   ATP + CoA + fa4 → PPi + AMP + Anteiso-C15:0 CoA  (cytosol)
   Genes: NODE_1_484050_485732

52. fatty-acid--CoA ligase (Iso-C15:0), EC 6.2.1.3
   ATP + CoA + fa3 → PPi + AMP + Iso-C15:0 CoA  (cytosol)
   Genes: NODE_1_484050_485732

53. fatty-acid--CoA ligase (Iso-C16:0), EC 6.2.1.3
   ATP + CoA + fa6 → PPi + AMP + Iso-C16:0 CoA  (cytosol)
   Genes: NODE_1_484050_485732

54. fatty-acid--CoA ligase (Iso-C17:0), EC 6.2.1.3
   ATP + CoA + fa11 → PPi + AMP + Iso-C17:0 CoA  (cytosol)
   Genes: NODE_1_484050_485732

55. acyl coa transferase (c18:1(c9)), EC 6.2.1.3
   ATP + CoA + Oleate → PPi + H+ + AMP + cis-octadec-9-enoyl-coa  (cytosol)
   Genes: NODE_1_484050_485732
   MetaNetX MNXR122919

56. 3-Butyn-1-al:NAD+ oxidoreductase, EC 1.2.1.3, 1.1.1.70
   H2O + NAD + 3-Butyn-1-al ⇌ 2 H+ + NADH + 3-Butynoate  (cytosol)
   Genes: NODE_1_898772_900193 or NODE_1_812523_814019 or NODE_11_68682_67147 or NODE_18_38505_39989 or NODE_18_48292_49734 or NODE_2_64487_62970 or NODE_2_403450_401999 or NODE_2_480556_482028 or NODE_3_359885_358416 or NODE_3_53876_52401 or NODE_3_333738_335219 or NODE_5_69304_67850

Subsystem: fatty acid alpha-oxidation II